pyrimidine deoxyribonucleotides de novo biosynthesis I in an organism or community that the file does not name
Subsystem of Core_model_1_0_0_alpha (Subasree514/Flux_Simulations), a genome-scale metabolic model of an organism or community that the file does not name. It holds 4 reactions.

1. CDPREDUCT-RXN:NIL (CDPREDUCT_RXN_p), EC 1.17.4.1
   CDP + Reduced thioredoxin -> H2O + Oxidized thioredoxin + dCDP  (plastid)

2. UDPREDUCT-RXN:NIL (UDPREDUCT_RXN_p), EC 1.17.4.1
   UDP + Reduced thioredoxin -> Oxidized thioredoxin + H2O + dUDP  (plastid)

3. DUDPKIN-RXN:NIL (DUDPKIN_RXN_p), EC 2.7.4.6
   ATP + dUDP -> ADP + dUTP  (plastid)

4. DUTP-PYROP-RXN:dUTP pyrophosphatase (DUTP_PYROP_RXN_p), EC 3.6.1.23
   H2O + dUTP -> PPi + dUMP + H+  (plastid)